# Pentose and glucuronate interconversions - Sinorhizobium meliloti BL225C
KEGG pathway smq00040
Organism: Sinorhizobium meliloti BL225C (Prokaryotes > Bacteria > Alphaproteobacteria > Sinorhizobium)
Projected from a reference pathway through KEGG orthologs, so not all of it need apply to this organism.
Class: Metabolism > Carbohydrate metabolism

Glucuronate degradation, glucuronate => pyruvate + glyceraldehyde-3P (module M00061, partly present):
1) D-Glucuronate <=> D-Fructuronate (R01482, EC 5.3.1.12). Catalysed by glucuronate isomerase: SinmeB_3737.
2) D-Fructuronate <=> D-Mannonate. D-Mannonate + NAD+ <=> D-Fructuronate + NADH + H+ (R02454, EC 1.1.1.57). Catalysed by fructuronate reductase: SinmeB_4786.
3) D-Mannonate <=> 2-Dehydro-3-deoxy-D-gluconate. D-Mannonate <=> 2-Dehydro-3-deoxy-D-gluconate + H2O (R05606, EC 4.2.1.8). Catalysed by mannonate dehydratase: SinmeB_4234.
4) 2-Dehydro-3-deoxy-D-gluconate <=> 2-Dehydro-3-deoxy-6-phospho-D-gluconate. Reaction R01541. No gene is listed for this step.
5) 2-Dehydro-3-deoxy-6-phospho-D-gluconate <=> Pyruvate + D-Glyceraldehyde 3-phosphate. Reaction R05605. No gene is listed for this step.

Further reactions:
UDP-glucose <=> UDP-glucuronate. UDP-glucose + H2O + 2 NAD+ <=> UDP-glucuronate + 2 NADH + 2 H+ (R00286, EC 1.1.1.22). Catalysed by UDPglucose 6-dehydrogenase: SinmeB_0704.
Xylitol <=> D-Xylulose. Xylitol + NAD+ <=> D-Xylulose + NADH + H+ (R01896, EC 1.1.1.14, 1.1.1.9). Catalysed by L-iditol 2-dehydrogenase: SinmeB_3527, SinmeB_1245; D-xylulose reductase: SinmeB_2355.
D-Xylulose <=> D-Xylulose 5-phosphate. ATP + D-Xylulose <=> ADP + D-Xylulose 5-phosphate (R01639, EC 2.7.1.17). Catalysed by xylulokinase: SinmeB_2391, SinmeB_2392, SinmeB_2399, SinmeB_2724.
D-Glucose 1-phosphate => UDP-glucose. UTP + D-Glucose 1-phosphate <=> Diphosphate + UDP-glucose (R00289, EC 2.7.7.9). Catalysed by UTP--glucose-1-phosphate uridylyltransferase: SinmeB_3586, SinmeB_2638.
D-Galacturonate <=> D-Tagaturonate (R01983, EC 5.3.1.12). Catalysed by glucuronate isomerase: SinmeB_3737.
3-Dehydro-L-gulonate => 3-Dehydro-L-gulonate 6-phosphate. 3-Dehydro-L-gulonate + ATP <=> 3-Dehydro-L-gulonate 6-phosphate + ADP (R07127, EC 2.7.1.53). Catalysed by L-xylulokinase: SinmeB_4187.
L-Xylulose <=> L-Xylulose 5-phosphate. ATP + L-Xylulose <=> ADP + L-Xylulose 5-phosphate (R01901, EC 2.7.1.53). Catalysed by L-xylulokinase: SinmeB_4187.
L-Xylulose <=> L-Lyxose (R01906, EC 5.3.1.-). Catalysed by L-rhamnose isomerase / sugar isomerase: SinmeB_0232.
D-Xylonate <=> 2-Dehydro-3-deoxy-D-xylonate. D-Xylonate <=> 2-Dehydro-3-deoxy-D-xylonate + H2O (R02429, EC 4.2.1.82). Catalysed by xylonate dehydratase: SinmeB_5531.
2,5-Dioxopentanoate => 2-Oxoglutarate. 2,5-Dioxopentanoate + NADP+ + H2O <=> 2-Oxoglutarate + NADPH + H+ (R00264, EC 1.2.1.26). Catalysed by 2,5-dioxopentanoate dehydrogenase: SinmeB_4408.
2,5-Dioxopentanoate => 2-Oxoglutarate. 2,5-Dioxopentanoate + NAD+ + H2O <=> 2-Oxoglutarate + NADH + H+ (R11768, EC 1.2.1.-). Catalysed by alpha-ketoglutaric semialdehyde dehydrogenase: SinmeB_6595, SinmeB_3486.
D-Xylose <=> D-Xylulose (R01432, EC 5.3.1.5). Catalysed by xylose isomerase: SinmeB_2723.
Pectate => 4-(4-Deoxy-alpha-D-gluc-4-enuronosyl)-D-galacturonate. Pectate <=> 4-(4-Deoxy-alpha-D-gluc-4-enuronosyl)-D-galacturonate + Pectate (R02361, EC 4.2.2.2). Catalysed by pectate lyase: SinmeB_3919.
5-Dehydro-4-deoxy-D-glucuronate <=> (4S)-4,6-Dihydroxy-2,5-dioxohexanoate (R04383, EC 5.3.1.17). Catalysed by 4-deoxy-L-threo-5-hexosulose-uronate ketol-isomerase: SinmeB_3742, SinmeB_5518.
4-Deoxy-L-threo-hex-4-enopyranuronate <=> 5-Dehydro-4-deoxy-D-glucuronate (R13196, EC 4.2.99.25). Catalysed by unsaturated pyranuronate lyase: SinmeB_3744.
2-Dehydro-3-deoxy-D-gluconate <=> (4S)-4,6-Dihydroxy-2,5-dioxohexanoate. 2-Dehydro-3-deoxy-D-gluconate + NAD+ <=> (4S)-4,6-Dihydroxy-2,5-dioxohexanoate + NADH + H+ (R01542, EC 1.1.1.127). Catalysed by 2-dehydro-3-deoxy-D-gluconate 5-dehydrogenase: SinmeB_3743.
D-Ribulose 5-phosphate <=> D-Xylulose 5-phosphate (R01529, EC 5.1.3.1). Catalysed by ribulose-phosphate 3-epimerase: SinmeB_4474, SinmeB_1505.
D-Ribulose <=> D-Ribulose 5-phosphate. ATP + D-Ribulose <=> ADP + D-Ribulose 5-phosphate (R01526, EC 2.7.1.47). Catalysed by D-ribulokinase: SinmeB_2265; D-ribulokinase: SinmeB_2054.
D-Ribulose 1-phosphate <=> Glycerone phosphate + Glycolaldehyde (R12696, EC 4.1.2.17). Catalysed by L-fuculose-phosphate aldolase: SinmeB_2057, SinmeB_4196.
L-Arabinose <=> L-Ribulose (R01761, EC 5.3.1.4). Catalysed by L-arabinose isomerase: SinmeB_4976.

Compounds on the reference map, across all species:
Pyruvate; 2-Oxoglutarate; UDP-glucose; D-Glucose 1-phosphate; Glycerone phosphate; Glycerol; UDP-glucuronate; D-Xylose; D-Glucuronate; D-Ribulose 5-phosphate; 2-Dehydro-3-deoxy-D-gluconate; D-Arabinose; D-Xylulose 5-phosphate; L-Arabinose; Glycolaldehyde; D-Ribulose; D-Xylulose; L-Xylulose; D-Galacturonate; Xylitol; 2,5-Dioxopentanoate; Pectate; Ribitol; D-Lyxose; D-Xylonate; L-Ribulose; D-Mannonate; L-Arabitol; D-Tagaturonate; 3-Dehydro-L-gulonate; Pectin; CDP-ribitol; L-Gulonate; D-Altronate; D-Fructuronate; D-Ribitol 5-phosphate; L-Ribulose 5-phosphate; L-Lyxose; D-Arabitol; D-Xylonolactone; Digalacturonate; L-Glyceraldehyde; D-Xylono-1,4-lactone; beta-D-Glucuronoside; L-Xylulose 5-phosphate; 2-Dehydro-3-deoxy-D-xylonate; 5-Dehydro-4-deoxy-D-glucuronate; (4S)-4,6-Dihydroxy-2,5-dioxohexanoate; (4R,5S)-4,5,6-Trihydroxy-2,3-dioxohexanoate; D-Glucuronate 1-phosphate; L-Xylonate; L-Lyxonate; 4-(4-Deoxy-alpha-D-gluc-4-enuronosyl)-D-galacturonate; L-Xylulose 1-phosphate; 3-Dehydro-L-gulonate 6-phosphate; L-Galactonate; 2-Dehydro-3-deoxy-L-galactonate; D-Ribulose 1-phosphate; 4-Deoxy-L-threo-hex-4-enopyranuronate

Related pathways:
Glycolysis / Gluconeogenesis; Citrate cycle (TCA cycle); Pentose phosphate pathway; Galactose metabolism; Ascorbate and aldarate metabolism; Starch and sucrose metabolism; Amino sugar and nucleotide sugar metabolism; Glycerolipid metabolism; Inositol phosphate metabolism; Riboflavin metabolism
